A KEGG organism pathway
Organism: Bifidobacterium longum subsp. longum F8 (Prokaryotes > Bacteria > Actinomycetota > Bifidobacterium)
Derived from the reference map by orthology, which does not show that the pathway is active here.

Interactions and regulation (reference wiring, genes placed by orthology)
- Key: -> activation, -| inhibition, => induced expression, =| repressed expression, --- binding, -+- dissociation, ..> indirect effect, -/- lost interaction, ... state change.
- BIL_17290 [ptsI] -> BIL_17300 [ptsH] (phosphorylation)

Genes
- BIL_17290: phosphoenolpyruvate--protein phosphotransferase [K08483; EC 2.7.3.9]
- BIL_17300: Phosphotransferase System HPr (HPr) Family [K02784]

This pathway is Phosphotransferase system (PTS) - Bifidobacterium longum subsp. longum F8.
KEGG pathway blg02060
Class: Environmental Information Processing > Membrane transport

The phosphoenolpyruvate (PEP)-dependent phosphotransferase system (PTS) is a major mechanism used by bacteria for uptake of carbohydrates, particularly hexoses, hexitols, and disaccharides, where the source of energy is from PEP. The PTS consists of two general components, enzyme I (EI) and histidine phosphocarrier protein (HPr), and of membrane-bound sugar specific permeases (enzymes II). Each enzyme II (EII) complex consists of one or two hydrophobic integral membrane domains (domains C and D) and two hydrophilic domains (domains A and B). EII complexes may exist as distinct proteins or as a single multidomain protein. The PTS catalyzes the uptake of carbohydrates and their conversion into their respective phosphoesters during transport. There are four successive phosphoryl transfers in the PTS. Initial autophosphorylation of EI, using PEP as a substrate, is followed by transfer of the phosphoryl group from EI to HPr. EIIA catalyzes the self-phosphoryl transfer from HPr after which the phosphoryl group is transferred to histidine or cysteine residues of EIIB. The sugar is transported through the membrane-bound EIIC and is phosphorylated by the appropriate sugar-specific EIIB.
